Glycerophospholipid metabolism in Streptomyces coelicolor A3(2)
Subsystem of KBase model GCF_000203835.1, a genome-scale metabolic model of Streptomyces coelicolor A3(2). It holds 84 reactions and 25 genes.
The model file names no subsystems; reactions are grouped by the subsystem or pathway that their identifiers have in BiGG, VMH, KEGG or MetaCyc, so a group may be only a fragment of its pathway.

- H2O + 1-Acyl-sn-glycero-3-phosphoethanolamine hexadec-9-enoyl <=> H+ + Glycerophosphoethanolamine + hexadecenoate in the cytosol. Lysophospholipase L1 (2-acylglycerophosphoethanolamine, n-C16:1) (periplasm) (EC 3.1.1.5), encoded by SCO6966.
- H2O + 2-Acyl-sn-glycero-3-phosphoethanolamine dodecanoyl <=> H+ + Glycerophosphoethanolamine + ddca in the cytosol. Lysophospholipase L2 (2-acylglycerophosphoethanolamine, n-C12:0) (EC 3.1.1.5), encoded by SCO6966.
- H2O + L-2-Lysophosphatidylethanolamine <=> H+ + Glycerophosphoethanolamine + octadecenoate in the cytosol. Lysophospholipase L1 (2-acylglycerophosphoethanolamine, n-C18:1) (periplasm) (EC 3.1.1.5), encoded by SCO6966.
- H2O + 2-Acyl-sn-glycero-3-phosphoethanolamine (n-C16:0) <=> H+ + Palmitate + Glycerophosphoethanolamine in the cytosol. Lysophospholipase L2 (2-acylglycerophosphoethanolamine, n-C16:0) (EC 3.1.1.5), encoded by SCO6966.
- H2O + 1-hexadecanoyl-sn-glycerol 3-phosphate <=> 2 H+ + Glycerol-3-phosphate + Palmitate in the cytosol. Lysophospholipase L1 (2-acylglycerophosphotidate, n-C16:0) (periplasm) (EC 3.1.1.5), encoded by SCO6966.
- H2O + 2-dodecanoyl-sn-glycerol 3-phosphate <=> 2 H+ + Glycerol-3-phosphate + ddca in the cytosol. Lysophospholipase L2 (2-acylglycerophosphotidate, n-C12:0) (EC 3.1.1.5), encoded by SCO6966.
- H2O + 1-dodecanoyl-sn-glycerol 3-phosphate <=> H+ + Glycerol-3-phosphate + ddca in the cytosol. Lysophospholipase L1 (2-acylglycerophosphotidate, n-C12:0) (periplasm) (EC 3.1.1.5), encoded by SCO6966.
- H2O + 2-octadec-11-enoyl-sn-glycerol 3-phosphate <=> 2 H+ + Glycerol-3-phosphate + octadecenoate in the cytosol. Lysophospholipase L2 (2-acylglycerophosphotidate, n-C18:1) (EC 3.1.1.5), encoded by SCO6966.
- H2O + 1-octadec-11-enoyl-sn-glycerol 3-phosphate <=> 2 H+ + Glycerol-3-phosphate + octadecenoate in the cytosol. Lysophospholipase L1 (2-acylglycerophosphotidate, n-C18:1) (periplasm) (EC 3.1.1.5), encoded by SCO6966.
- NADP + Glycerol-3-phosphate <=> NADPH + H+ + Glycerone-phosphate in the cytosol. sn-Glycerol-3-phosphate:NADP+ 2-oxidoreductase (EC 1.1.1.94), encoded by SCO5559 and SCP1.162c and SCP1.159c.
- NAD + Glycerol-3-phosphate <=> NADH + H+ + Glycerone-phosphate in the cytosol. sn-Glycerol-3-phosphate:NAD+ 2-oxidoreductase (EC 1.1.1.8, 1.1.1.94), encoded by SCO5559 and SCP1.162c and SCP1.159c.
- FAD + H+ + Glycerol-3-phosphate <=> Glycerone-phosphate + FADH2 in the cytosol. sn-Glycerol-3-phosphate:(acceptor) 2-oxidoreductase (EC 1.1.5.3, 1.1.99.5), encoded by SCO1661.
- Glycerol-3-phosphate + CDP-1,2-dihexadecanoylglycerol <=> CMP + Phosphatidylglycerophosphate dihexadecanoyl in the cytosol. Phosphatidylglycerol synthase (n-C16:0) (EC 2.7.8.5), encoded by SCO1527 and SCO1389 and SCO6755 and SCO5753.
- Glycerol-3-phosphate + CDP-1,2-dioctadec-11-enoylglycerol <=> CMP + Phosphatidylglycerophosphate dioctadec-11-enoyl in the cytosol. Phosphatidylglycerol synthase (n-C18:1) (EC 2.7.8.5), encoded by SCO1527 and SCO1389 and SCO6755 and SCO5753.
- H2O + 2-octadecanoyl-sn-glycerol 3-phosphate <=> 2 H+ + Glycerol-3-phosphate + ocdca in the cytosol. Lysophospholipase L2 (2-acylglycerophosphotidate, n-C18:0) (EC 3.1.1.5), encoded by SCO6966.
- H2O + 1-octadecanoyl-sn-glycerol 3-phosphate <=> H+ + Glycerol-3-phosphate + ocdca in the cytosol. Lysophospholipase L1 (2-acylglycerophosphotidate, n-C18:0) (periplasm) (EC 3.1.1.5), encoded by SCO6966.
- H2O + 2-hexadec-9-enoyl-sn-glycerol 3-phosphate <=> 2 H+ + Glycerol-3-phosphate + hexadecenoate in the cytosol. Lysophospholipase L2 (2-acylglycerophosphotidate, n-C16:1) (EC 3.1.1.5), encoded by SCO6966.
- Glycerol-3-phosphate + CDP-1,2-dioctadecanoylglycerol <=> CMP + Phosphatidylglycerophosphate dioctadecanoyl in the cytosol. Phosphatidylglycerol synthase (n-C18:0) (EC 2.7.8.5), encoded by SCO1527 and SCO1389 and SCO6755 and SCO5753.
- H2O + Phosphatidylglycerophosphate dioctadecanoyl => Phosphate + H+ + Phosphatidylglycerol dioctadecanoyl in the cytosol. phosphatidylglycerol phosphate phosphatase (n-C18:0) (EC 3.1.3.27), no gene assigned.
- H2O + 2-hexadecanoyl-sn-glycerol 3-phosphate <=> 2 H+ + Glycerol-3-phosphate + Palmitate in the cytosol. Lysophospholipase L2 (2-acylglycerophosphotidate, n-C16:0) (EC 3.1.1.5), encoded by SCO6966.
- Glycerol-3-phosphate + CDP-1,2-ditetradec-7-enoylglycerol <=> CMP + Phosphatidylglycerophosphate ditetradec-7-enoyl in the cytosol. Phosphatidylglycerol synthase (n-C14:1) (EC 2.7.8.5), encoded by SCO1527 and SCO1389 and SCO6755 and SCO5753.
- H2O + 2-tetradecanoyl-sn-glycerol 3-phosphate <=> 2 H+ + Glycerol-3-phosphate + Myristic acid in the cytosol. Lysophospholipase L2 (2-acylglycerophosphotidate, n-C14:0) (EC 3.1.1.5), encoded by SCO6966.
- Glycerol-3-phosphate + CDP-1,2-ditetradecanoylglycerol <=> CMP + Phosphatidylglycerophosphate ditetradecanoyl in the cytosol. Phosphatidylglycerol synthase (n-C14:0) (EC 2.7.8.5), encoded by SCO1527 and SCO1389 and SCO6755 and SCO5753.
- H2O + 1-hexadec-9-enoyl-sn-glycerol 3-phosphate <=> 2 H+ + Glycerol-3-phosphate + hexadecenoate in the cytosol. Lysophospholipase L1 (2-acylglycerophosphotidate, n-C16:1) (periplasm) (EC 3.1.1.5), encoded by SCO6966.
- H2O + 1-tetradecanoyl-sn-glycerol 3-phosphate <=> H+ + Glycerol-3-phosphate + Myristic acid in the cytosol. Lysophospholipase L1 (2-acylglycerophosphotidate, n-C14:0) (periplasm) (EC 3.1.1.5), encoded by SCO6966.
- Glycerol-3-phosphate + CDP-1,2-didodecanoylglycerol <=> CMP + Phosphatidylglycerophosphate didodecanoyl in the cytosol. Phosphatidylglycerol synthase (n-C12:0) (EC 2.7.8.5), encoded by SCO1527 and SCO1389 and SCO6755 and SCO5753.
- Glycerol-3-phosphate + CDP-1,2-dihexadec-9-enoylglycerol <=> CMP + Phosphatidylglycerophosphate dihexadec-9-enoyl in the cytosol. Phosphatidylglycerol synthase (n-C16:1) (EC 2.7.8.5), encoded by SCO1527 and SCO1389 and SCO6755 and SCO5753.
- H2O + 2-Acyl-sn-glycero-3-phosphoethanolamine tetradecanoyl <=> H+ + Glycerophosphoethanolamine + Myristic acid in the cytosol. Lysophospholipase L2 (2-acylglycerophosphoethanolamine, n-C14:0) (EC 3.1.1.5), encoded by SCO6966.
- H2O + 2-Acyl-sn-glycero-3-phosphoethanolamine octadec-11-enoyl <=> H+ + Glycerophosphoethanolamine + octadecenoate in the cytosol. Lysophospholipase L2 (2-acylglycerophosphoethanolamine, n-C18:1) (EC 3.1.1.5), encoded by SCO6966.
- H2O + 2-Acyl-sn-glycero-3-phosphoethanolamine (n-C18:0) <=> H+ + Glycerophosphoethanolamine + ocdca in the cytosol. Lysophospholipase L2 (2-acylglycerophosphoethanolamine, n-C18:0) (EC 3.1.1.5), encoded by SCO6966.
- H2O + 1-Acyl-sn-glycero-3-phosphoethanolamine tetradecanoyl <=> H+ + Glycerophosphoethanolamine + Myristic acid in the cytosol. Lysophospholipase L1 (2-acylglycerophosphoethanolamine, n-C14:0) (periplasm) (EC 3.1.1.5), encoded by SCO6966.
- H2O + 1-Acyl-sn-glycero-3-phosphoethanolamine dodecanoyl <=> H+ + Glycerophosphoethanolamine + ddca in the cytosol. Lysophospholipase L1 (2-acylglycerophosphoethanolamine, n-C12:0) (periplasm) (EC 3.1.1.5), encoded by SCO6966.
- H2O + Glycerophosphoethanolamine => H+ + Glycerol-3-phosphate + Aminoethanol in the cytosol. sn-Glycero-3-phosphoethanolamine glycerophosphohydrolase (EC 3.1.4.2, 3.1.4.46), encoded by SCO3976 and SCO1968 and SCO7550 and SCO6847 and SCO1419 and SCO5661 and SCO1565 and SCO1090.
- H2O + 1-Acyl-sn-glycero-3-phosphoethanolamine hexadecanoyl <=> H+ + Palmitate + Glycerophosphoethanolamine in the cytosol. Lysophospholipase L1 (2-acylglycerophosphoethanolamine, n-C16:0) (periplasm) (EC 3.1.1.5), encoded by SCO6966.
- H2O + 1-Acyl-sn-glycero-3-phosphoglycerol hexadecanoyl <=> H+ + Palmitate + Glycerophosphoglycerol in the cytosol. Lysophospholipase L1 (2-acylglycerophosphoglycerol, n-C16:0) (periplasm) (EC 3.1.1.5), encoded by SCO6966.
- H2O + 2-Acyl-sn-glycero-3-phosphoglycerol hexadecanoyl <=> H+ + Palmitate + Glycerophosphoglycerol in the cytosol. Lysophospholipase L2 (2-acylglycerophosphoglycerol, n-C16:0) (EC 3.1.1.5), encoded by SCO6966.
- H2O + Glycerophosphoglycerol => H+ + Glycerol-3-phosphate + Glycerol in the cytosol. Glycerophosphodiester phosphodiesterase (Glycerophosphoglycerol) (EC 3.1.4.46), encoded by SCO3976 and SCO1968 and SCO7550 and SCO6847 and SCO1419 and SCO5661 and SCO1565 and SCO1090.
- H2O + 1-Acyl-sn-glycero-3-phosphoglycerol hexadec-9-enoyl <=> H+ + Glycerophosphoglycerol + hexadecenoate in the cytosol. Lysophospholipase L1 (2-acylglycerophosphoglycerol, n-C16:1) (periplasm) (EC 3.1.1.5), encoded by SCO6966.
- H2O + 2-Acyl-sn-glycero-3-phosphoglycerol dodecanoyl <=> H+ + ddca + Glycerophosphoglycerol in the cytosol. Lysophospholipase L2 (2-acylglycerophosphoglycerol, n-C12:0) (EC 3.1.1.5), encoded by SCO6966.
- H2O + 1-Acyl-sn-glycero-3-phosphoglycerol dodecanoyl <=> H+ + ddca + Glycerophosphoglycerol in the cytosol. Lysophospholipase L1 (2-acylglycerophosphoglycerol, n-C12:0) (periplasm) (EC 3.1.1.5), encoded by SCO6966.
- H2O + 1-Acyl-sn-glycero-3-phosphoglycerol octadecanoyl <=> H+ + ocdca + Glycerophosphoglycerol in the cytosol. Lysophospholipase L1 (2-acylglycerophosphoglycerol, n-C18:0) (periplasm) (EC 3.1.1.5), encoded by SCO6966.
- H2O + 2-Acyl-sn-glycero-3-phosphoglycerol octadecanoyl <=> H+ + ocdca + Glycerophosphoglycerol in the cytosol. Lysophospholipase L2 (2-acylglycerophosphoglycerol, n-C18:0) (EC 3.1.1.5), encoded by SCO6966.
- H2O + 1-Acyl-sn-glycero-3-phosphoglycerol tetradec-7-enoyl <=> H+ + Glycerophosphoglycerol + tetradecenoate in the cytosol. Lysophospholipase L1 (2-acylglycerophosphoglycerol, n-C14:1) (periplasm) (EC 3.1.1.5), encoded by SCO6966.
- H2O + 2-Acyl-sn-glycero-3-phosphoglycerol tetradecanoyl <=> H+ + Glycerophosphoglycerol + Myristic acid in the cytosol. Lysophospholipase L2 (2-acylglycerophosphoglycerol, n-C14:0) (EC 3.1.1.5), encoded by SCO6966.
- H2O + 2-Acyl-sn-glycero-3-phosphoglycerol octadec-11-enoyl <=> H+ + Glycerophosphoglycerol + octadecenoate in the cytosol. Lysophospholipase L2 (2-acylglycerophosphoglycerol, n-C18:1) (EC 3.1.1.5), encoded by SCO6966.
- H2O + 1-Acyl-sn-glycero-3-phosphoglycerol tetradecanoyl <=> H+ + Glycerophosphoglycerol + Myristic acid in the cytosol. Lysophospholipase L1 (2-acylglycerophosphoglycerol, n-C14:0) (periplasm) (EC 3.1.1.5), encoded by SCO6966.
- H2O + 1-Acyl-sn-glycero-3-phosphoglycerol octadec-11-enoyl <=> H+ + Glycerophosphoglycerol + octadecenoate in the cytosol. Lysophospholipase L1 (2-acylglycerophosphoglycerol, n-C18:1) (periplasm) (EC 3.1.1.5), encoded by SCO6966.
- H2O + 2-Acyl-sn-glycero-3-phosphoglycerol hexadec-9-enoyl <=> H+ + Glycerophosphoglycerol + hexadecenoate in the cytosol. Lysophospholipase L2 (2-acylglycerophosphoglycerol, n-C16:1) (EC 3.1.1.5), encoded by SCO6966.
- H2O + 2-Acyl-sn-glycero-3-phosphoethanolamine hexadec-9-enoyl <=> H+ + Glycerophosphoethanolamine + hexadecenoate in the cytosol. Lysophospholipase L2 (2-acylglycerophosphoethanolamine, n-C16:1) (EC 3.1.1.5), encoded by SCO6966.
- H2O + 1-Acyl-sn-glycero-3-phosphoethanolamine tetradec-7-enoyl <=> H+ + Glycerophosphoethanolamine + tetradecenoate in the cytosol. Lysophospholipase L1 (2-acylglycerophosphoethanolamine, n-C14:1) (periplasm) (EC 3.1.1.5), encoded by SCO6966.
- H+ + Myristoyl-ACP + 1-tetradecanoyl-sn-glycerol 3-phosphate => ACP + 1,2-ditetradecanoyl-sn-glycerol 3-phosphate in the cytosol. 1-tetradecanoyl-sn-glycerol 3-phosphate O-acyltransferase (n-C14:0) (EC 2.3.1.51), encoded by SCO1085 and SCO5558 and SCO2122 and SCO1566 and SCO1228.
- CTP + 1,2-ditetradecanoyl-sn-glycerol 3-phosphate <=> PPi + H+ + CDP-1,2-ditetradecanoylglycerol in the cytosol. CDP-diacylglycerol synthetase (n-C14:0) (EC 2.7.7.41), encoded by SCO5628.
- L-Serine + CDP-1,2-ditetradecanoylglycerol => CMP + 2 H+ + phosphatidylserine ditetradecanoyl in the cytosol. Phosphatidylserine syntase (n-C14:0) (EC 2.7.8.8), encoded by SCO6467.
- 2 H+ + phosphatidylserine ditetradecanoyl <=> CO2 + phosphatidylethanolamine ditetradecanoyl in the cytosol. Phosphatidylserine decarboxylase (n-C14:0) (EC 4.1.1.65), encoded by SCO6468.
- H+ + Dodecanoyl-ACP + 1-dodecanoyl-sn-glycerol 3-phosphate => ACP + 1,2-didodecanoyl-sn-glycerol 3-phosphate in the cytosol. 1-tetradecanoyl-sn-glycerol 3-phosphate O-acyltransferase (n-C12:0) (EC 2.3.1.51), encoded by SCO1085 and SCO5558 and SCO2122 and SCO1566 and SCO1228.
- CTP + 1,2-didodecanoyl-sn-glycerol 3-phosphate <=> PPi + H+ + CDP-1,2-didodecanoylglycerol in the cytosol. CDP-diacylglycerol synthetase (n-C12:0) (EC 2.7.7.41), encoded by SCO5628.
- L-Serine + CDP-1,2-didodecanoylglycerol => CMP + 2 H+ + phosphatidylserine didodecanoyl in the cytosol. Phosphatidylserine syntase (n-C12:0) (EC 2.7.8.8), encoded by SCO6467.
- 2 H+ + phosphatidylserine didodecanoyl <=> CO2 + phosphatidylethanolamine didodecanoyl in the cytosol. Phosphatidylserine decarboxylase (n-C12:0) (EC 4.1.1.65), encoded by SCO6468.
- H2O + Glycerophosphocholine => H+ + Glycerol-3-phosphate + Choline in the cytosol. sn-Glycero-3-phosphocholine glycerophosphohydrolase (EC 3.1.4.2, 3.1.4.46), encoded by SCO3976 and SCO1968 and SCO7550 and SCO6847 and SCO1419 and SCO5661 and SCO1565 and SCO1090.
- H+ + Palmitoyl-ACP + 1-hexadecanoyl-sn-glycerol 3-phosphate => ACP + 1,2-dihexadecanoyl-sn-glycerol 3-phosphate in the cytosol. 1-hexadecanoyl-sn-glycerol 3-phosphate O-acyltransferase (n-C16:0) (EC 2.3.1.51), encoded by SCO1085 and SCO5558 and SCO2122 and SCO1566 and SCO1228.
- CTP + 1,2-dihexadecanoyl-sn-glycerol 3-phosphate <=> PPi + H+ + CDP-1,2-dihexadecanoylglycerol in the cytosol. CDP-diacylglycerol synthetase (n-C16:0) (EC 2.7.7.41), encoded by SCO5628.
- L-Serine + CDP-1,2-dihexadecanoylglycerol => CMP + 2 H+ + phosphatidylserine dihexadecanoyl in the cytosol. Phosphatidylserine syntase (n-C16:0) (EC 2.7.8.8), encoded by SCO6467.
- 2 H+ + phosphatidylserine dihexadecanoyl <=> CO2 + phosphatidylethanolamine dihexadecanoyl in the cytosol. Phosphatidylserine decarboxylase (n-C16:0) (EC 4.1.1.65), encoded by SCO6468.
- H2O + 1-tetradec-7-enoyl-sn-glycerol 3-phosphate => 2 H+ + Glycerol-3-phosphate + tetradecenoate in the cytosol. Lysophospholipase L1 (2-acylglycerophosphotidate, n-C14:1) (periplasm) (EC 3.1.1.5), encoded by SCO6966.
- H+ + Tetradecenoyl-ACP + 1-tetradec-7-enoyl-sn-glycerol 3-phosphate => ACP + 1,2-ditetradec-7-enoyl-sn-glycerol 3-phosphate in the cytosol. 1-tetradec-7-enoyl-sn-glycerol 3-phosphate O-acyltransferase (n-C14:1) (EC 2.3.1.51), encoded by SCO1085 and SCO5558 and SCO2122 and SCO1566 and SCO1228.
- CTP + 1,2-ditetradec-7-enoyl-sn-glycerol 3-phosphate <=> PPi + H+ + CDP-1,2-ditetradec-7-enoylglycerol in the cytosol. CDP-diacylglycerol synthetase (n-C14:1) (EC 2.7.7.41), encoded by SCO5628.
- L-Serine + CDP-1,2-ditetradec-7-enoylglycerol => CMP + 2 H+ + phosphatidylserine ditetradec-7-enoyl in the cytosol. Phosphatidylserine syntase (n-C14:1) (EC 2.7.8.8), encoded by SCO6467.
- 2 H+ + phosphatidylserine ditetradec-7-enoyl <=> CO2 + phosphatidylethanolamine ditetradec-7-enoyl in the cytosol. Phosphatidylserine decarboxylase (n-C14:1) (EC 4.1.1.65), encoded by SCO6468.
- H2O + 2-Acyl-sn-glycero-3-phosphoglycerol tetradec-7-enoyl => H+ + Glycerophosphoglycerol + tetradecenoate in the cytosol. Lysophospholipase L2 (2-acylglycerophosphoglycerol, n-C14:1) (EC 3.1.1.5), encoded by SCO6966.
- H+ + Octadecenoyl-ACP + 1-octadec-11-enoyl-sn-glycerol 3-phosphate => ACP + 1,2-dioctadec-11-enoyl-sn-glycerol 3-phosphate in the cytosol. 1-octadec-7-enoyl-sn-glycerol 3-phosphate O-acyltransferase (n-C18:1) (EC 2.3.1.51), encoded by SCO1085 and SCO5558 and SCO2122 and SCO1566 and SCO1228.
- CTP + 1,2-dioctadec-11-enoyl-sn-glycerol 3-phosphate <=> PPi + H+ + CDP-1,2-dioctadec-11-enoylglycerol in the cytosol. CDP-diacylglycerol synthetase (n-C18:1) (EC 2.7.7.41), encoded by SCO5628.
- L-Serine + CDP-1,2-dioctadec-11-enoylglycerol => CMP + 2 H+ + phosphatidylserine dioctadec-11-enoyl in the cytosol. Phosphatidylserine syntase (n-C18:1) (EC 2.7.8.8), encoded by SCO6467.
- 2 H+ + phosphatidylserine dioctadec-11-enoyl <=> CO2 + phosphatidylethanolamine dioctadec-11-enoyl in the cytosol. Phosphatidylserine decarboxylase (n-C18:1) (EC 4.1.1.65), encoded by SCO6468.
- H2O + 2-Acyl-sn-glycero-3-phosphoethanolamine tetradec-7-enoyl => H+ + Glycerophosphoethanolamine + tetradecenoate in the cytosol. Lysophospholipase L2 (2-acylglycerophosphoethanolamine, n-C14:1) (EC 3.1.1.5), encoded by SCO6966.
- 2 H+ + Octadecanoyl-ACP + 1-octadecanoyl-sn-glycerol 3-phosphate => ACP + 1,2-dioctadecanoyl-sn-glycerol 3-phosphate in the cytosol. 1-octadecanoyl-sn-glycerol 3-phosphate O-acyltransferase (n-C18:0) (EC 2.3.1.51), encoded by SCO1085 and SCO5558 and SCO2122 and SCO1566 and SCO1228.
- CTP + 1,2-dioctadecanoyl-sn-glycerol 3-phosphate <=> PPi + H+ + CDP-1,2-dioctadecanoylglycerol in the cytosol. CDP-diacylglycerol synthetase (n-C18:0) (EC 2.7.7.41), encoded by SCO5628.
- L-Serine + CDP-1,2-dioctadecanoylglycerol => CMP + 2 H+ + phosphatidylserine dioctadecanoyl in the cytosol. Phosphatidylserine syntase (n-C18:0) (EC 2.7.8.8), encoded by SCO6467.
- 2 H+ + phosphatidylserine dioctadecanoyl <=> CO2 + phosphatidylethanolamine dioctadecanoyl in the cytosol. Phosphatidylserine decarboxylase (n-C18:0) (EC 4.1.1.65), encoded by SCO6468.
- H+ + Hexadecenoyl-ACP + 1-hexadec-9-enoyl-sn-glycerol 3-phosphate => ACP + 1,2-dihexadec-9-enoyl-sn-glycerol 3-phosphate in the cytosol. 1-hexadec-7-enoyl-sn-glycerol 3-phosphate O-acyltransferase (n-C16:1) (EC 2.3.1.51), encoded by SCO1085 and SCO5558 and SCO2122 and SCO1566 and SCO1228.
- CTP + 1,2-dihexadec-9-enoyl-sn-glycerol 3-phosphate <=> PPi + H+ + CDP-1,2-dihexadec-9-enoylglycerol in the cytosol. CDP-diacylglycerol synthetase (n-C16:1) (EC 2.7.7.41), encoded by SCO5628.
- L-Serine + CDP-1,2-dihexadec-9-enoylglycerol => CMP + 2 H+ + phosphatidylserine dihexadec-9-enoyl in the cytosol. Phosphatidylserine syntase (n-C16:1) (EC 2.7.8.8), encoded by SCO6467.
- 2 H+ + phosphatidylserine dihexadec-9-enoyl <=> CO2 + phosphatidylethanolamine dihexadec-9enoyl in the cytosol. Phosphatidylserine decarboxylase (n-C16:1) (EC 4.1.1.65), encoded by SCO6468.
- H2O + H+ + L-2-Lysophosphatidylethanolamine => Glycerophosphoethanolamine + ocdca in the cytosol. Lysophospholipase L1 (2-acylglycerophosphoethanolamine, n-C18:0) (periplasm) (EC 3.1.1.5), encoded by SCO6966.
- H2O + 2-tetradec-7-enoyl-sn-glycerol 3-phosphate => 2 H+ + Glycerol-3-phosphate + tetradecenoate in the cytosol. Lysophospholipase L2 (2-acylglycerophosphotidate, n-C14:1) (EC 3.1.1.5), encoded by SCO6966.